Skeletal Muscle ['T1(81439)'] (ACabbia/tissueModels-distance): Xenobiotics metabolism
Organism: an organism or community that the file does not name
5 reactions and 1 gene.
The model file names no subsystems; reactions are grouped by the subsystem or pathway that their identifiers have in BiGG, VMH, KEGG or MetaCyc, so a group may be only a fragment of its pathway.

1. RN0021
   Benzo[a]pyrene-2,3-oxide + H2O <-> Benzo[a]pyrene-2,3-diol  (endoplasmic reticulum)
   Genes: HGNC:3401

2. RN0022
   Benzo[a]pyrene-4,5-oxide + H2O <-> Benzo[a]pyrene-4,5-diol  (endoplasmic reticulum)
   Genes: HGNC:3401

3. RN0023
   Benzo[a]pyrene-9,10-oxide + H2O <-> Benzo[a]pyrene-9,10-diol  (endoplasmic reticulum)
   Genes: HGNC:3401

4. RN0028
   7,12-Dimethylbenz[a]anthracene-3,4-oxide + H2O <-> 7,12-Dimethylbenz[a]anthracene-3,4-diol  (endoplasmic reticulum)
   Genes: HGNC:3401

5. RN0031
   Dibenzo[a,l]pyrene-11,12-epoxide + H2O <-> Dibenzo[a,l]pyrene-11,12-diol  (endoplasmic reticulum)
   Genes: HGNC:3401